KBase model GCF_000565215.1: Fatty acid biosynthesis
Organism: Spiroplasma sabaudiense Ar-1343
4 reactions.
The model file names no subsystems; reactions are grouped by the subsystem or pathway that their identifiers have in BiGG, VMH, KEGG or MetaCyc, so a group may be only a fragment of its pathway.

- PPi + AMP + Tetradecenoyl-CoA => ATP + CoA + tetradecenoate in the cytosol. fatty-acid--CoA ligase (tetradecenoate), peroxisomal, no gene assigned.
- CoA + CO2 + Acetoacetyl-ACP => Acetyl-CoA + Malonyl-acyl-carrierprotein- in the cytosol. FabH (EC 2.3.1.180), no gene assigned.
- 3 H2O + 3 NADP + CO2 + ACP + Tetradecenoyl-ACP => 3 NADPH + O2 + 2 H+ + Dodecanoyl-ACP + Malonyl-acyl-carrierprotein- in the cytosol. fatty-acyl-ACP synthase (n-C14:1ACP), mitochondrial, no gene assigned.
- 2 H2O + NADP + Tetradecenoyl-CoA => NADPH + O2 + 2 H+ + Myristoyl-CoA in the cytosol. Myristicoyl-CoA desaturase (n-C14:0CoA -> n-C14:1CoA), no gene assigned.